SRR9205701.asm1 (Gibbons-Lab/2021_microbiome_course_data): Reactions with no subsystem
Organism: an organism or community that the file does not name
27 reactions and 21 genes.

1. Aryl alcohol dehydrogenase (AALDH)
   NADH + Phenylacetaldehyde ⇌ NAD+ + Phenylethyl alcohol  (cytosol)

2. Phosphoribosylaminoimidazole carboxylase (AIRCra)
   5-amino-1-(5-phospho-D-ribosyl)imidazole + ATP + CO2 + H2O → 5-Carboxyamino-1-(5-phospho-D-ribosyl)imidazole + ADP + 2 H+ + Phosphate  (cytosol)
   Genes: k141_21_21

3. Phosphoribosylaminoimidazole carboxymutase (AIRCrb)
   5-Carboxyamino-1-(5-phospho-D-ribosyl)imidazole → 5-amino-1-(5-phospho-D-ribosyl)imidazole-4-carboxylate  (cytosol)
   Genes: k141_21_22

4. L-alanine dehydrogenase (ALAD_L2)
   2 H+ + NADH + Ammonia + Pyruvate → L-Alanine + H2O + NAD+  (cytosol)
   Genes: k141_71_228

5. Biomass reaction (Growth)
   0.000223 10-Formyltetrahydrofolate + 0.513689 L-Alanine + 0.000223 S-Adenosyl-L-methionine + 0.295792 L-Arginine + 0.241055 L-Asparagine + 0.241055 L-Aspartate + 54.1248 ATP + 0.005205 Calcium + 0.005205 Chloride + 0.000576 CoA + 0.0001 Co2+ + 0.133508 CTP + 0.000709 Copper + 0.09158 L-Cysteine + 0.026166 DATP + 0.027017 DCTP + 0.027017 DGTP + 0.026166 DTTP + 0.000223 FAD + 0.006715 Fe2+ + 0.007808 Iron (Fe3+) + 0.26316 L-Glutamine + 0.26316 L-Glutamate + 0.612638 Glycine + 0.215096 GTP + 48.6015 H2O + 0.094738 L-Histidine + 0.290529 L-Isoleucine + 0.195193 Potassium + 0.450531 L-Leucine + 0.343161 L-Lysine + 0.153686 L-Methionine + 0.008675 Magnesium + 0.000223 5,10-Methylenetetrahydrofolate + 0.000691 Manganese + 0.0001 Menaquinol 8 + 0.001831 NAD+ + 0.000447 NADP+ + 0.185265 L-Phenylalanine + 0.221055 L-Proline + 0.000223 Pyridoxal 5'-phosphate + 0.000223 Riboflavin C17H20N4O6 + 0.215792 L-Serine + 0.004338 Sulfate + 0.000223 5,6,7,8-Tetrahydrofolate + 0.000223 Thiamine diphosphate + 0.253687 L-Threonine + 0.056843 L-Tryptophan + 0.137896 L-Tyrosine + 0.1 Undecaprenyl-diphospho-N-acetylmuramoyl-(N-acetylglucosamine)-L-ala-D-glu-meso-2,6-diaminopimeloyl-D-ala-D-ala + 0.144104 UTP + 0.423162 L-Valine + 0.000341 Zinc → 53.95 ADP + 53.95 H+ + 53.9457 Phosphate + 0.773903 Diphosphate  (cytosol)

6. L-aspartate oxidase (deaminating; oxaloacetate) (ASPO5_2)
   L-Aspartate + H2O + O2 → Hydrogen peroxide + H+ + Ammonia + Oxaloacetate  (cytosol)
   Genes: k141_44_33

7. Catalase  periplasm (CATpp)
   2 Hydrogen peroxide → 2 H2O + O2  (periplasm)
   Genes: k141_48_69

8. CTP synthase (NH3) (CTPS1_2)
   ATP + Ammonia + UTP → ADP + CTP + H+ + Phosphate  (cytosol)
   Genes: k141_7_67

9. FGFT
   N2-Formyl-N1-(5-phospho-D-ribosyl)glycinamide + 2 H+ + 5,6,7,8-Tetrahydrofolate → N1-(5-Phospho-D-ribosyl)glycinamide + H2O + 5,10-Methenyltetrahydrofolate  (cytosol)
   Genes: k141_21_16 or k141_36_37

10. Fumarate reductase NADH (FRDx)
   Fumarate + H+ + NADH → NAD+ + Succinate  (cytosol)
   Genes: k141_21_105

11. Aldose 1 epimerase (GALM)
   D-Galactose ⇌ Alpha D galactose  (cytosol)
   Genes: k141_48_51

12. Galactokinase (GALK2)
   Alpha D galactose + ATP → ADP + Alpha-D-Galactose 1-phosphate + H+  (cytosol)
   Genes: k141_9_80

13. Glutamine synthetase (GLNS_1)
   ATP + L-Glutamate + Ammonia → ADP + L-Glutamine + Phosphate  (cytosol)
   Genes: k141_14_27

14. Glutamyl tRNA synthetase (GLUTRS_2)
   ATP + L-Glutamate + TRNA (Glu) → AMP + L-Glutamyl-tRNA(Glu) + Diphosphate  (cytosol)
   Genes: k141_48_50

15. Glycine oxidoreductase (NADH) (GOR1)
   Glyoxylate + 2 H+ + NADH + Ammonia → Glycine + H2O + NAD+  (cytosol)
   Genes: k141_71_228

16. Histidinol dehydrogenase (HISTDa_1)
   L-Histidinol + NAD+ → 2 H+ + L-Histidinal + NADH  (cytosol)
   Genes: k141_31_29

17. Histidinal dehydrogenase (HISTDb_1)
   H2O + L-Histidinal + NAD+ → H+ + L-Histidine + NADH  (cytosol)
   Genes: k141_31_29

18. 2C-methyl-D-erythritol 2,4 cyclodiphosphate dehydratase (FRDX) (MECDPDH3_syn)
   2-C-methyl-D-erythritol 2,4-cyclodiphosphate + 2 Reduced ferredoxin + H+ → 2 Oxidized ferredoxin + 1-hydroxy-2-methyl-2-(E)-butenyl 4-diphosphate + H2O  (cytosol)
   Genes: k141_72_218

19. NADH peroxidase (NADHPO), EC 1.11.1.1
   Hydrogen peroxide + H+ + NADH → 2 H2O + NAD+  (cytosol)
   Genes: k141_72_223 and k141_72_224

20. NADH oxidase (NOX), EC 1.6.3.1, 1.6.3.3
   H+ + NADH + O2 → Hydrogen peroxide + NAD+  (cytosol)
   Genes: k141_71_244

21. PDC
   2-(alpha-Hydroxyethyl)thiamine diphosphate ⇌ Acetaldehyde + Thiamine diphosphate  (cytosol)

22. Pyruvate acetaldehydetransferase (decarboxylating) (ACLSa_1)
   2 H+ + Pyruvate + Thiamine diphosphate → 2-(alpha-Hydroxyethyl)thiamine diphosphate + CO2  (cytosol)
   Genes: k141_11_33

23. 2-aceto-2-hydroxybutanoate synthase (ACHBS2)
   2-(alpha-Hydroxyethyl)thiamine diphosphate + 2-Oxobutanoate → (S)-2-Aceto-2-hydroxybutanoate + H+ + Thiamine diphosphate  (cytosol)
   Genes: k141_11_33

24. Acetolactate synthase (ACLSb_1)
   2-(alpha-Hydroxyethyl)thiamine diphosphate + Pyruvate → (S)-2-Acetolactate + H+ + Thiamine diphosphate  (cytosol)
   Genes: k141_11_33

25. Phosphonate hydrogenase (periplasm) (PPTHpp)
   H2O + Phosphonate → Hydrogen + Phosphate  (periplasm)
   Genes: k141_48_44

26. Prenyl transferase (PREN)
   Farnesyl diphosphate + 4 Isopentenyl diphosphate → All-trans-Heptaprenyl diphosphate + 4 Diphosphate  (cytosol)
   Genes: k141_55_195

27. Urease (UREA_1)
   H2O + Urea → CO2 + 2 Ammonia  (cytosol)